2702.438 (emmamglass/bacterialvaginosis_interactions): Drug metabolism - cytochrome P450
Organism: Gardnerella vaginalis
4 reactions and 2 genes.
The model file names no subsystems; reactions are grouped by the subsystem or pathway that their identifiers have in BiGG, VMH, KEGG or MetaCyc, so a group may be only a fragment of its pathway.
Identifiers like gvg:HMPREF0421_20841 are KEGG genes, often of other species, which seem to stand in for this genome's matching genes.

1. 2-phenyl-1,3-propanediol monocarbamate:NAD+ oxidoreductase, EC 1.1.1.1
   2-Phenyl-1,3-propanediol monocarbamate + NAD <-> 3-Carbamoyl-2-phenylpropionaldehyde + NADH + H+  (cytosol)
   Genes: gvg:HMPREF0421_20841

2. 4-hydroxy-5-phenyltetrahydro-1,3-oxazin-2-one:NAD+ oxidoreductase, EC 1.1.1.1
   4-Hydroxy-5-phenyltetrahydro-1,3-oxazin-2-one + NAD -> 5-Phenyl-1,3-oxazinane-2,4-dione + NADH + H+  (cytosol)
   Genes: gvg:HMPREF0421_20841

3. alcophosphamide:NAD+ oxidoreductase, EC 1.1.1.1
   Aldophosphamide + NADH + H+ <-> Alcophosphamide + NAD  (cytosol)
   Genes: gvg:HMPREF0421_20841

4. 4-Glutathionyl Cyclophosphamide Hydrolase, EC 2.5.1.18
   GSH + Aldophosphamide <-> 4-Glutathionyl cyclophosphamide + H2O  (cytosol)
   Genes: abs:AZOBR_p1130155